Organism: Saccharomyces cerevisiae
Category: Metabolic

Summary:
The biosynthesis of cardiolipin (CL) begins in the endoplasmic reticulum. Glycerone phosphate interacts with an NADPH resulting in the release of NADP and glycerol 3-phosphate. Glycerol 3-phosphate reacts with glycerol-3-phosphate O-acyltransferase resulting in the release of 1-acyl-sn-glycerol 3-phosphate (lysophosphatidic acid or LysoPA). The resulting compound reacts with an acyl-CoA via lysophosphatidate acyltransferase, resulting in the release of a phosphatidic acid (PA or 1,2-diacyl-sn-glycerol 3-phosphate). Phosphatidic acid is transported to the mitochondrial outer membrane. Once in, it gets transported into the mitochondrial inner membrane. The phosphatidic acid reacts with cytidine triphosphate through a phosphatidate cytidyltransferase resulting in the release of a CDP-diacylglycerol (CDP-DG). The resulting compound reacts with a glycerol 3-phosphate through a CDP-diacylglycerol-glycerol-3-phosphate 3-phosphatidyltransferase resulting in the release of cytidine monophosphate and phosphatidylglycerophosphate (PGP). PGP reacts with phosphatidylglycerophosphatase GEP4 resulting in the release of phosphatidylglycerol (PG). PG reacts with a CDP-DG through a cardiolipin synthase resulting in the release of CL and cytidine monophosphate. Cardiolipin remodelling begins with the removal of an acyl chain to form 1-monolysocardiolipin (1-MLCL) via the lipase Cld1p. This is followed by the enzyme Taz1p transferring an acyl chain from a phospholipid (e.g. phosphatidylcholine) to reform cardiolipin.

Steps:
1. Hydrogen Ion + Glycerone phosphate + NADPH => NADP + Glycerol 3-phosphate
2. (2E)-Hexadecenoyl-CoA + Glycerol 3-phosphate => Coenzyme A + 1-palmitoylglycerol 3-phosphate; catalyst: Glycerol-3-phosphate O-acyltransferase (GPT2, SCT1)
3. Palmityl-CoA + 1-palmitoylglycerol 3-phosphate => Coenzyme A + PA(16:1(11Z)/18:0); catalyst: oleoyl-CoA: lysophosphatidate acyltransferase (LOA1, ALE1, TGL4, SLC1, TGL5)
4. Transport: PA(16:1(11Z)/18:0) [Mitochondrial Outer Membrane] => PA(16:1(11Z)/18:0) [Inner Membrane]; transporter: Ups1/Mdm35p heterodimer (UPS1, MDM35)
5. Transport: PA(16:1(11Z)/18:0) [Endoplasmic Reticulum] => PA(16:1(11Z)/18:0) [Mitochondrial Outer Membrane]; transporter: ERMES COMPLEX (MMM1, MDM12, MDM10, MDM34)
6. PA(16:1(11Z)/18:0) + Cytidine triphosphate + Hydrogen Ion => CDP-DG(16:1(11Z)/18:0) + Pyrophosphate; catalyst: Phosphatidate cytidylyltransferase (CDS1, TAM41); EC 2.7.7.41
7. CDP-DG(16:1(11Z)/18:0) + Glycerol 3-phosphate => Cytidine monophosphate + Hydrogen Ion + PGP(16:1(11Z)/18:0); catalyst: CDP-diacylglycerol--glycerol-3-phosphate 3-phosphatidyltransferase (PGS1); EC 2.7.8.5
8. Water + PGP(16:1(11Z)/18:0) => PG(16:1(11Z)/18:0) + Phosphate; catalyst: Phosphatidylglycerophosphatase GEP4, mitochondrial (GEP4); EC 3.1.3.27
9. CDP-DG(18:1(9Z)/20:1(13Z)) + PG(16:1(11Z)/18:0) => Cytidine monophosphate + Hydrogen Ion + CL(16:1(11Z)/18:0/18:1(9Z)/20:1(13Z)); catalyst: Cardiolipin synthase (CMP-forming) (CRD1); EC 2.7.8.41
10. CL(16:1(11Z)/18:0/18:1(9Z)/20:1(13Z)) => CL(16:1(11Z)/18:0/18:1(9Z)/20:1(13Z)) (the change is not specified)
11. CL(16:1(11Z)/18:0/18:1(9Z)/20:1(13Z)) => 1-MLCL(0:0/16:0/16:0/16:0); catalyst: lipase Cldp1 (CENPK1137D_3078)
12. 1-MLCL(0:0/16:0/16:0/16:0) => 2-MLCL(16:0/16:0/16:0/0:0)
13. 2-MLCL(16:0/16:0/16:0/0:0) => 2-MLCL(16:0/16:0/16:0/0:0) (the change is not specified)
14. 2-MLCL(16:0/16:0/16:0/0:0) => CL(16:1(11Z)/18:0/18:1(9Z)/20:1(13Z)); catalyst: transacylase Taz1p (CENPK1137D_1833)

Proteins:
Glycerol-3-phosphate O-acyltransferase 2 (GPT2, P36148); Glycerol-3-phosphate O-acyltransferase 1 (SCT1, P32784); acyl-CoA:lyso-phospholipid acyltransferase (ALE1, Q08548); Probable 1-acyl-sn-glycerol-3-phosphate acyltransferase (SLC1, P33333); Lipase 4 (TGL4, P36165); Lysophosphatidic acid:oleoyl-CoA acyltransferase 1 (LOA1, Q06508); Lipase 5 (TGL5, Q12043); CDP-diacylglycerol--glycerol-3-phosphate 3-phosphatidyltransferase (PGS1, P25578); Phosphatidate cytidylyltransferase, mitochondrial (TAM41, P53230); Phosphatidylglycerophosphatase GEP4, mitochondrial (GEP4, P38812); Protein UPS1, mitochondrial (UPS1, Q05776); Mitochondrial distribution and morphology protein 34 (MDM34, P53083); Phosphatidate cytidylyltransferase (CDS1, P38221); Mitochondrial distribution and morphology protein 35 (MDM35, O60200); Maintenance of mitochondrial morphology protein 1 (MMM1, P41800); Mitochondrial distribution and morphology protein 10 (MDM10, P18409); Mitochondrial distribution and morphology protein 12 (MDM12, Q92328); Cardiolipin synthase (CMP-forming) (CRD1, Q07560); lipase Cldp1 (CENPK1137D_3078, N1P9W4); transacylase Taz1p (CENPK1137D_1833, N1NWI7)

Metabolites:
(2E)-Hexadecenoyl-CoA; 1-MLCL(0:0/16:0/16:0/16:0); 1-palmitoylglycerol 3-phosphate; 2-MLCL(16:0/16:0/16:0/0:0); CDP-DG(16:1(11Z)/18:0); CDP-DG(18:1(9Z)/20:1(13Z)); CL(16:1(11Z)/18:0/18:1(9Z)/20:1(13Z)); Coenzyme A; Cytidine monophosphate; Cytidine triphosphate; Glycerol 3-phosphate; Glycerone phosphate; Hydrogen Ion; NADP; NADPH; PA(16:1(11Z)/18:0); PG(16:1(11Z)/18:0); PGP(16:1(11Z)/18:0); Palmityl-CoA; Phosphate; Pyrophosphate; Water

References:
PMID 24184646

Pathway: Cardiolipin Biosynthesis CL(16:1(11Z)/18:0/18:1(9Z)/20:1(13Z)) (SMP0011889, PW012747)